PS_utrecht_gapfilled_RCH2-N-Acetyl-D-glucosamine (NJPBioInfoProjects/bf768_final_project_psimiae_database): genome-scale metabolic model of an organism or community that the file does not name
File PS_utrecht_gapfilled_RCH2-N-Acetyl-D-glucosamine.xml in the GitHub repository NJPBioInfoProjects/bf768_final_project_psimiae_database.

The model has 560 reactions, 537 metabolites and 178 genes. Metabolites by compartment: cytosol 458, extracellular space 79.
The model file names no subsystems; reactions are grouped by the subsystem or pathway that their identifiers have in BiGG, VMH, KEGG or MetaCyc, so a group may be only a fragment of its pathway.

Subsystems (reactions, genes):
- Exchange and demand reactions: 81, 0
- Transport: 31, 24
- Reactions with no subsystem: 30, 12
- Purine metabolism: 24, 10
- Pyrimidine metabolism: 20, 0
- Transport, extracellular: 18, 6
- Lipopolysaccharide biosynthesis: 18, 4
- Transport, Inner Membrane: 17, 11
- Porphyrin and chlorophyll metabolism: 17, 4
- Fatty acid biosynthesis: 15, 11
- Glycolysis / Gluconeogenesis: 13, 9
- Ubiquinone and other terpenoid-quinone biosynthesis: 13, 1
- Fatty Acid Degradation: 12, 40
- Lipopolysaccharide Biosynthesis / Recycling: 12, 1
- Glycerophospholipid metabolism: 12, 4
- Pantothenate and CoA biosynthesis: 11, 2
- Terpenoid backbone biosynthesis: 9, 0
- Phenylalanine, tyrosine and tryptophan biosynthesis: 8, 0
- Glycine, serine and threonine metabolism: 7, 2
- Arginine and proline metabolism: 7, 0
- Lysine biosynthesis: 7, 2
- Alanine, aspartate and glutamate metabolism: 7, 0
- Pentose phosphate pathway: 7, 0
- Pentose and glucuronate interconversions: 7, 0
- Inorganic Ion Transport and Metabolism: 6, 30
- One carbon pool by folate: 6, 0
- Streptomycin biosynthesis: 5, 1
- Valine, leucine and isoleucine biosynthesis: 5, 0
- Transport, Mitochondrial: 5, 0
- Transport, Outer Membrane Porin: 4, 2
- Tryptophan metabolism: 4, 0
- Transport, Vacuolar: 4, 0
- Histidine metabolism: 4, 0
- Cysteine and methionine metabolism: 4, 0
- Butanoate metabolism: 4, 0
- Nicotinate and nicotinamide metabolism: 4, 0
- Carbon fixation in photosynthetic organisms: 4, 0
- Methane metabolism: 3, 0
- Cell Envelope Biosynthesis: 3, 4
- Folate biosynthesis: 3, 5
- Sulfur metabolism: 3, 3
- D-Arginine and D-ornithine metabolism: 3, 0
- D-Glutamine and D-glutamate metabolism: 3, 0
- Fatty acid elongation: 3, 0
- Synthesis and degradation of ketone bodies: 3, 0
- Alternate Carbon Metabolism: 3, 0
- Fatty Acid Metabolism: 3, 0
- Glutathione metabolism: 3, 0
- Peptidoglycan biosynthesis: 3, 0
- Amino sugar and nucleotide sugar metabolism: 3, 0
- Citric Acid Cycle: 3, 0
- Galactose metabolism: 3, 0
- Lysine degradation: 2, 13
- biotin biosynthesis I: 2, 7
- Pyruvate metabolism: 2, 0
- beta-Alanine metabolism: 2, 0
- Lipid A-core biosynthesis (E. coli K-12): 2, 0
- Valine, leucine and isoleucine degradation: 2, 0
- Cofactor and Prosthetic Group Biosynthesis: 2, 0
- Riboflavin metabolism: 2, 0
- aerobic respiration I (cytochrome c): 1, 4
- Transport, Peroxisomal: 1, 0
- ATP biosynthesis: 1, 0
- (aminomethyl)phosphonate degradation: 1, 1
- Nitrogen metabolism: 1, 0
- Transport, Nuclear: 1, 1
- arsenic detoxification (mammals): 1, 1
- 9-decynoate biosynthesis: 1, 4
- muropeptide degradation: 1, 1
- molybdenum cofactor biosynthesis: 1, 1
- L-lysine degradation VII: 1, 0
- iron reduction and absorption: 1, 0
- Thiamine metabolism: 1, 0
- Cofactor Metabolism: 1, 0
- Nucleotide Metabolism: 1, 0
- Valine, leucine, and isoleucine metabolism: 1, 0
- alliin metabolism: 1, 0
- Glycerolipid metabolism: 1, 0
- nucleoside and nucleotide degradation (archaea): 1, 0
- superpathway of chorismate metabolism: 1, 0
- superpathway of branched chain amino acid biosynthesis: 1, 0
- NAD/NADH phosphorylation and dephosphorylation: 1, 0
- superpathway of (Kdo)2-lipid A biosynthesis: 1, 0
- D-Alanine metabolism: 1, 0
- L-lysine biosynthesis I: 1, 0
- Phenylalanine metabolism: 1, 0
- Vitamin B6 metabolism: 1, 0
- Threonine and Lysine Metabolism: 1, 0
- Channel-type facilitator: 1, 0
- Alanine and Aspartate Metabolism: 1, 0
- Fatty acid activation: 1, 0
- Fatty acid oxidation: 1, 0
- Starch and sucrose metabolism: 1, 0
- Glyoxylate and dicarboxylate metabolism: 1, 0
- sedoheptulose bisphosphate bypass: 1, 0
- glucose and glucose-1-phosphate degradation: 1, 0
- NAD de novo biosynthesis IV (anaerobic): 1, 0

Biomass reaction GramNegativeBiomass auto biomass: 0.200831 L-Aspartate + 0.135407 GTP + 0.0127143 TTP + 0.00280616 Riboflavin + DNA replication + 0.00280616 Cl- + 0.00280616 FMN + 0.00280616 FAD + 0.0193237 dGTP + 0.00280616 BIOT + 0.00280616 Sulfate + 0.00280616 Ca2+ + 0.00280616 ACP + 0.00280616 Pyridoxal phosphate + 0.00280616 NADP + 0.219088 L-Glutamine + 0.00280616 Cu2+ + 0.00280616 Ubiquinone-8 + 0.00280616 fe3 + 0.00280616 5-Methyltetrahydrofolate + 0.120677 L-Tyrosine + 0.00280616 Putrescine + 0.00280616 2-Demethylmenaquinone 8 + 0.0250106 Bactoprenyl diphosphate + 0.352233 L-Valine + 0.00280616 K+ + 0.00280616 GSH + 0.00280616 Tetrahydrofolate + Protein biosynthesis + 0.241799 L-Isoleucine + 0.0841036 CTP + 0.00280616 UDP-N-acetylglucosamine + 0.0250106 Peptidoglycan polymer (n subunits) + 0.0311453 phosphatidylethanolamine dioctadecanoyl + 0.285438 L-Lysine + 0.00280616 Calomide + 0.00280616 Menaquinone 8 + 0.127801 L-Methionine + 0.00280616 NAD + 0.00280616 Mg + 0.0193237 dCTP + 0.00280616 Siroheme + 0.0311453 Stearoylcardiolipin (B. subtilis) + 0.200831 L-Asparagine + 0.211073 L-Threonine + 0.179456 L-Serine + 0.00280616 Spermidine + 0.00280616 Co2+ + 0.50987 Glycine + 0.0250106 core oligosaccharide lipid A + 0.154519 L-Phenylalanine + 0.427934 L-Alanine + 0.184355 L-Proline + 0.0792636 L-Histidine + 0.00280616 Mn2+ + 0.246697 L-Arginine + 0.00280616 S-Adenosyl-L-methionine + 0.0761465 L-Cysteine + 0.00280616 TPP + 0.00280616 10-Formyltetrahydrofolate + 0.0311453 Phosphatidylglycerol dioctadecanoyl + 0.00280616 CoA + 40.1102 ATP + 0.219088 L-Glutamate + RNA transcription + 0.00280616 Fe2+ + 0.0127143 dATP + 0.00280616 Heme + 0.0908319 UTP + 35.5403 H2O + 0.375389 L-Leucine + 0.0472019 L-Tryptophan + 0.00280616 Zn2+ => 40 H+ + 0.484594 PPi + 0.0250106 Peptidoglycan polymer (n-1 subunits) + 40 ADP + 0.00280616 apo-ACP + Biomass + 39.9972 Phosphate + 0.00280616 Dimethylbenzimidazole + 0.00280616 Cobinamide